Pentose phosphate pathway in Escherichia coli 3 2303
Subsystem of AGORA2 Escherichia coli 3 2303, a genome-scale metabolic model of Escherichia coli 3 2303, version 2.01. It holds 28 reactions and 36 genes.

1. 5-dehydro-D-gluconate reductase, EC 1.1.1.69
   5-Dehydro-D-gluconate + H+ + NADPH <=> D-gluconate + NADP+  (cytosol)

2. gluconokinase, EC 2.7.1.12
   ATP + D-gluconate => 6-Phospho-D-gluconate + ADP + H+  (cytosol)
   Genes: (WP_000108330.1 or EC32303_RS18535) or (WP_000108330.1 or EC32303_RS18535)

3. 6-phosphogluconate dehydratase, EC 4.2.1.12
   6-Phospho-D-gluconate => 2-Dehydro-3-deoxy-D-gluconate 6-phosphate + H2O  (cytosol)
   Genes: 869691.4.1694_2.peg

4. 2-dehydro-3-deoxy-phosphogluconate aldolase, EC 4.1.2.14
   2-Dehydro-3-deoxy-D-gluconate 6-phosphate => Glyceraldehyde 3-phosphate + Pyruvate  (cytosol)

5. 2-Deoxy-D-ribose-5-phosphate acetaldehyde-lyase, EC 4.1.2.4
   2-deoxy-D-ribose 5-phosphate(2-) <=> Acetaldehyde + Glyceraldehyde 3-phosphate  (cytosol)
   Genes: EC32303_RS09225

6. Transaldolase, EC 2.2.1.2
   Glyceraldehyde 3-phosphate + Sedoheptulose 7-phosphate <=> D-Erythrose 4-phosphate + D-Fructose 6-phosphate  (cytosol)
   Genes: 869691.4.2415_41.peg or 869691.4.2886_41.peg

7. Sedoheptulose 1,7-bisphosphate D-glyceraldehyde-3-phosphate-lyase, EC 4.1.2.13
   Sedoheptulose 1,7-bisphosphate <=> Dihydroxyacetone phosphate + D-Erythrose 4-phosphate  (cytosol)
   Genes: EC32303_RS00115 or EC32303_RS19965 or WP_000440781.1

8. Transketolase, EC 2.2.1.1
   D-Erythrose 4-phosphate + D-xylulose 5-phosphate(2-) <=> D-Fructose 6-phosphate + Glyceraldehyde 3-phosphate  (cytosol)
   Genes: 869691.4.2414_42.peg or 869691.4.4911_42.peg

9. D-xylulose-5-phosphate:thiamin diphosphate glycolaldehydetransferase
   H+ + Thiamine diphosphate + D-xylulose 5-phosphate(2-) <=> alpha,beta-Dihydroxyethyl-ThDP + Glyceraldehyde 3-phosphate  (cytosol)
   Genes: WP_000006797.1

10. Transketolase, EC 2.2.1.1
   alpha-D-Ribose 5-phosphate + D-xylulose 5-phosphate(2-) <=> Glyceraldehyde 3-phosphate + Sedoheptulose 7-phosphate  (cytosol)
   Genes: 869691.4.2414_42.peg or 869691.4.4911_42.peg

11. ATPSedoheptulose 7-phosphate 1-phosphotransferase, EC 2.7.1.11
   ATP + Sedoheptulose 7-phosphate => ADP + H+ + Sedoheptulose 1,7-bisphosphate  (cytosol)
   Genes: EC32303_RS12095

12. Phosphogluconate Dehydrogenase, EC 1.1.1.351, 1.1.1.44
   6-Phospho-D-gluconate + NADP+ => CO2 + NADPH + D-ribulose 5-phosphate(2-)  (cytosol)
   Genes: 869691.4.671_18.peg

13. Ribulose 5-Phosphate 3-Epimerase, EC 5.1.3.1
   D-ribulose 5-phosphate(2-) <=> D-xylulose 5-phosphate(2-)  (cytosol)
   Genes: EC32303_RS18290 or WP_000816280.1

14. Ribose-5-Phosphate Isomerase, EC 5.3.1.6
   alpha-D-Ribose 5-phosphate <=> D-ribulose 5-phosphate(2-)  (cytosol)

15. Deoxyribokinase, EC 2.7.1.15
   ATP + 2-deoxy-D-ribose => 2-deoxy-D-ribose 5-phosphate(2-) + ADP + H+  (cytosol)
   Genes: WP_001300603.1 or EC32303_RS03760 or WP_000621656.1

16. 2-Deoxy-D-Ribose 1-Phosphate 1, 5-Phosphomutase Ec:5.4.2.7
   2-Deoxy-D-ribose 1-phosphate <=> 2-deoxy-D-ribose 5-phosphate(2-)  (cytosol)
   Genes: (WP_000090611.1 or EC32303_RS09235 or WP_000816480.1) or EC32303_RS04610

17. glucose 6-phosphate dehydrogenase
   D-Glucose 6-phosphate + NADP+ => 6-phospho-D-glucono-1,5-lactone + H+ + NADPH  (cytosol)
   Genes: WP_000301727.1 or EC32303_RS14930

18. 6-Phosphogluconolactonase, EC 3.1.1.31
   6-phospho-D-glucono-1,5-lactone + H2O => 6-Phospho-D-gluconate + H+  (cytosol)
   Genes: 869691.4.128_32.peg

19. Glucose dehydrogenase (ubiquinone-8 as acceptor), periplasmatic
   D-glucose [periplasm] + H2O [periplasm] + Ubiquinone-8 [cytosol] => D-gluconate [periplasm] + H+ [periplasm] + Ubiquinol-8 [cytosol]

20. D-glucose:ubiquinone oxidoreductase
   D-glucose + Ubiquinone-8 => Gluconolactone + Ubiquinol-8  (cytosol)
   Genes: WP_001306211.1

21. ATP:Sedoheptulose 1-Phosphotransferase, EC 2.7.1.3
   Sedoheptulose + ATP <=> Sedoheptulose 1-phosphate + ADP + H+  (cytosol)
   Genes: EC32303_RS02680

22. L-idonate 5-dehydrogenase, EC 1.1.1.264
   5-Dehydro-D-gluconate + H+ + NADH <=> L-Idonate + NAD+  (cytosol)

23. Phosphopentomutase, EC 5.4.2.-, 5.4.2.2, 5.4.2.7
   alpha-D-Ribose 1-phosphate <=> alpha-D-Ribose 5-phosphate  (cytosol)
   Genes: (WP_000090611.1 or EC32303_RS09235 or WP_000816480.1) or (EC32303_RS07260 or WP_000775794.1) or EC32303_RS04610

24. Phosphoribosylpyrophosphate Synthetase, EC 2.7.6.1
   ATP + alpha-D-Ribose 5-phosphate <=> AMP + H+ + 5-Phospho-alpha-D-ribose 1-diphosphate  (cytosol)
   Genes: WP_001298109.1 or EC32303_RS06700

25. Ribokinase, EC 2.7.1.15
   ATP + D-ribose => ADP + H+ + alpha-D-Ribose 5-phosphate  (cytosol)
   Genes: WP_001300603.1 or WP_000621656.1 or EC32303_RS03760

26. D-Ribulokinase, EC 2.7.1.47
   ATP + D-ribulose => ADP + H+ + D-ribulose 5-phosphate(2-)  (cytosol)
   Genes: (EC32303_RS09610 or WP_000951856.1) or (WP_001195639.1 or EC32303_RS20000)

27. L-ribulokinase (L-ribulose), EC 2.7.1.16
   ATP + L-Ribulose => ADP + H+ + L-Ribulose 5-phosphate  (cytosol)
   Genes: WP_000951856.1 or EC32303_RS09610

28. Xylulokinase, EC 2.7.1.17
   ATP + D-xylulose => ADP + H+ + D-xylulose 5-phosphate(2-)  (cytosol)